AGORA2 Parabacteroides johnsonii DSM 18315: Glutathione metabolism
Organism: Parabacteroides johnsonii DSM 18315
3 reactions and 6 genes.
Reactions are grouped by the subsystem they have in other AGORA2 strains.

reaction | equation | compartment | EC | gene rule | PMID
Alanyl Aminopeptidase (Cys-Gly) | L-cysteinylglycine + Water => L-cysteine + Glycine | cytoplasm | 3.4.11.1, 3.4.11.2, 3.4.11.23, 3.4.13.-, 3.4.13.18 | (537006.5.peg.1273 and 537006.5.peg.2734) or 537006.5.peg.176 or 537006.5.peg.2036 or 537006.5.peg.3325 | -
Gamma-Glutamylcysteine Synthetase | ATP + L-cysteine + L-glutamate => ADP + gamma-L-Glutamyl-L-cysteine + proton + hydrogenphosphate | cytoplasm | 6.3.2.2 | 537006.5.peg.1093 | -
Glutathione Synthetase | ATP + gamma-L-Glutamyl-L-cysteine + Glycine => ADP + Reduced glutathione + proton + hydrogenphosphate | cytoplasm | 6.3.2.3 | 537006.5.peg.1093 | -